A KEGG organism pathway
Organism: Labrys sp. KNU-23 (Prokaryotes > Bacteria > Alphaproteobacteria > Labrys) (part 7 of 11)
Projected from a reference pathway through KEGG orthologs, so not all of it need apply to this organism.

## Further reactions
- Xylitol <=> D-Xylulose. Xylitol + NAD+ <=> D-Xylulose + NADH + H+ (R01896, EC 1.1.1.14, 1.1.1.9). Catalysed by L-iditol 2-dehydrogenase: FZC33_14945, FZC33_16575; D-xylulose reductase: FZC33_30715.
- D-Xylulose <=> D-Xylulose 5-phosphate. ATP + D-Xylulose <=> ADP + D-Xylulose 5-phosphate (R01639, EC 2.7.1.17). Catalysed by xylulokinase: FZC33_05710, xylB (FZC33_06945), FZC33_08505, xylB (FZC33_13250), xylB (FZC33_23130), FZC33_24135, FZC33_33000.
- trans-Cinnamate <=> cis-3-(3-Carboxyethenyl)-3,5-cyclohexadiene-1,2-diol. trans-Cinnamate + Oxygen + NADH + H+ <=> cis-3-(3-Carboxyethenyl)-3,5-cyclohexadiene-1,2-diol + NAD+ (R06783, EC 1.14.12.19). Catalysed by 3-phenylpropionate/trans-cinnamate dioxygenase ferredoxin reductase component: FZC33_06565, FZC33_30990; 3-phenylpropionate/trans-cinnamate dioxygenase ferredoxin component: FZC33_06585, FZC33_30995.
- 2-(1,2-Epoxy-1,2-dihydrophenyl)acetyl-CoA <=> 2-Oxepin-2(3H)-ylideneacetyl-CoA (R09837, EC 5.3.3.18). Catalysed by 2-(1,2-epoxy-1,2-dihydrophenyl)acetyl-CoA isomerase: FZC33_29950.
- 3-Oxo-5,6-dehydrosuberyl-CoA <=> 5-Carboxy-2-pentenoyl-CoA. 3-Oxo-5,6-dehydrosuberyl-CoA + CoA <=> 5-Carboxy-2-pentenoyl-CoA + Acetyl-CoA (R09839, EC 2.3.1.223). Catalysed by 2-(1,2-epoxy-1,2-dihydrophenyl)acetyl-CoA isomerase: FZC33_29950.
- 5-Carboxy-2-pentenoyl-CoA <=> (3S)-3-Hydroxyadipyl-CoA. 5-Carboxy-2-pentenoyl-CoA + H2O <=> (3S)-3-Hydroxyadipyl-CoA (R06942, EC 4.2.1.17). Catalysed by enoyl-CoA hydratase: FZC33_29600; 3-hydroxyacyl-CoA dehydrogenase / enoyl-CoA hydratase / 3-hydroxybutyryl-CoA epimerase: FZC33_25940.
- (3S)-3-Hydroxyadipyl-CoA <=> 3-Oxoadipyl-CoA. (3S)-3-Hydroxyadipyl-CoA + NAD+ <=> 3-Oxoadipyl-CoA + NADH + H+ (R06941, EC 1.1.1.157, 1.1.1.35). Catalysed by 3-hydroxybutyryl-CoA dehydrogenase: FZC33_18400; 3-hydroxyacyl-CoA dehydrogenase / enoyl-CoA hydratase / 3-hydroxybutyryl-CoA epimerase: FZC33_25940.
- Coproporphyrin III <=> Fe-coproporphyrin III. Fe-coproporphyrin III + 2 H+ <=> Coproporphyrin III + Fe2+ (R11329, EC 4.99.1.9). Catalysed by protoporphyrin/coproporphyrin ferrochelatase: FZC33_20920.
- L-Formylkynurenine <=> L-Kynurenine. L-Formylkynurenine + H2O <=> Formate + L-Kynurenine (R01959, EC 3.5.1.9). Catalysed by arylformamidase: FZC33_02595.
- Glycine <=> Iminoglycine. Glycine + Oxygen <=> Iminoglycine + Hydrogen peroxide (R07463, EC 1.4.3.19). Catalysed by glycine oxidase: thiO (FZC33_23455).
- L-Galactose <=> L-Galactono-1,4-lactone. L-Galactose + NAD+ <=> L-Galactono-1,4-lactone + NADH + H+ (R07675, EC 1.1.1.122). Catalysed by D-threo-aldose 1-dehydrogenase: FZC33_02890, FZC33_12100, FZC33_17510, FZC33_22320.
- Oxaloacetate <=> L-Aspartate. L-Aspartate + 2-Oxoglutarate <=> Oxaloacetate + L-Glutamate (R00355, EC 2.6.1.1). Catalysed by aspartate aminotransferase: FZC33_01220, FZC33_13800, FZC33_16805.
- CO2 <=> Formylmethanofuran. Formylmethanofuran + 2 Oxidized ferredoxin + H2O <=> Methanofuran + 2 Reduced ferredoxin + CO2 + 2 H+ (R03015, EC 1.2.7.12). Catalysed by formylmethanofuran dehydrogenase subunit A: FZC33_09310; formylmethanofuran dehydrogenase subunit B: FZC33_09315; formylmethanofuran dehydrogenase subunit C: FZC33_09300.
- Formylmethanofuran <=> 5-Formyl-5,6,7,8-tetrahydromethanopterin. Formylmethanofuran + 5,6,7,8-Tetrahydromethanopterin <=> Methanofuran + 5-Formyl-5,6,7,8-tetrahydromethanopterin (R03390, EC 2.3.1.101). Catalysed by formylmethanofuran--tetrahydromethanopterin N-formyltransferase: fhcD (FZC33_09305).
- 5-Formyl-5,6,7,8-tetrahydromethanopterin <=> 5,10-Methenyltetrahydromethanopterin. 5,10-Methenyltetrahydromethanopterin + H2O <=> 5-Formyl-5,6,7,8-tetrahydromethanopterin + H+ (R03464, EC 3.5.4.27). Catalysed by methenyltetrahydromethanopterin cyclohydrolase: FZC33_09335.
- Glycine <=> 5-Aminolevulinate. Succinyl-CoA + Glycine <=> 5-Aminolevulinate + CoA + CO2 (R00830, EC 2.3.1.37). Catalysed by 5-aminolevulinate synthase: hemA (FZC33_27070).
- Sirohydrochlorin <=> Siroheme. Siroheme + 2 H+ <=> Fe2+ + Sirohydrochlorin (R02864, EC 4.99.1.4). Catalysed by uroporphyrin-III C-methyltransferase / precorrin-2 dehydrogenase / sirohydrochlorin ferrochelatase: cobA.
- N-Acetyl-L-citrulline <=> L-Citrulline. N-Acetyl-L-citrulline + H2O <=> Acetate + L-Citrulline (R09107, EC 3.5.1.16). Catalysed by acetylornithine deacetylase: FZC33_07405, argE.
- Anthraniloyl-CoA <=> 2-Methylquinolin-4-ol. Anthraniloyl-CoA + 2 Malonyl-CoA <=> 2-Methylquinolin-4-ol + 3 CO2 + 3 CoA (R12049, EC 2.3.1.-). Catalysed by acyl carrier protein: FZC33_01980, FZC33_24620, FZC33_30385.
- Indoleglycerol phosphate <=> Indole. Indoleglycerol phosphate <=> Indole + D-Glyceraldehyde 3-phosphate (R02340, EC 4.2.1.20). Catalysed by tryptophan synthase alpha chain: FZC33_24525; tryptophan synthase beta chain: trpB.
- D-4'-Phosphopantothenate <=> (R)-4'-Phosphopantothenoyl-L-cysteine. CTP + D-4'-Phosphopantothenate + L-Cysteine <=> CMP + Diphosphate + (R)-4'-Phosphopantothenoyl-L-cysteine (R04231, EC 6.3.2.5). Catalysed by phosphopantothenoylcysteine decarboxylase / phosphopantothenate---cysteine ligase: FZC33_22560.
- (R)-4'-Phosphopantothenoyl-L-cysteine <=> Pantetheine 4'-phosphate. (R)-4'-Phosphopantothenoyl-L-cysteine <=> Pantetheine 4'-phosphate + CO2 (R03269, EC 4.1.1.36). Catalysed by phosphopantothenoylcysteine decarboxylase / phosphopantothenate---cysteine ligase: FZC33_22560.
- Acetate <=> Acetyl-CoA. ATP + Acetate + CoA <=> AMP + Diphosphate + Acetyl-CoA (R00235, EC 6.2.1.1). Catalysed by acetyl-CoA synthetase: FZC33_19525, acs (FZC33_22915), FZC33_29625.
- L-Gulonate <=> L-Gulono-1,4-lactone. L-Gulono-1,4-lactone + H2O <=> L-Gulonate (R02933, EC 3.1.1.17). Catalysed by gluconolactonase: FZC33_05660, FZC33_24550.
- 5,10-Methylenetetrahydrofolate <=> 5-Methyltetrahydrofolate. 5-Methyltetrahydrofolate + NAD+ <=> 5,10-Methylenetetrahydrofolate + NADH + H+ (R07168, EC 1.5.1.54). Catalysed by methylenetetrahydrofolate reductase (NADH): metF (FZC33_13130), FZC33_19745.
- D-Glyceraldehyde 3-phosphate <=> 3-Phospho-D-glycerate. D-Glyceraldehyde 3-phosphate + NADP+ + H2O <=> 3-Phospho-D-glycerate + NADPH + H+ (R01058, EC 1.2.1.9). Catalysed by glyceraldehyde-3-phosphate dehydrogenase (NADP+): FZC33_12410.
- 5-Aminopentanal <=> 5-Aminopentanoate. 5-Aminopentanal + NAD+ + H2O <=> 5-Aminopentanoate + NADH + H+ (R12215, EC 1.2.1.19). Catalysed by aminobutyraldehyde dehydrogenase: FZC33_08025.
- Thiamin monophosphate <=> Thiamine. Thiamin monophosphate + H2O <=> Thiamine + Orthophosphate (R02135, EC 3.1.3.1). Catalysed by alkaline phosphatase: FZC33_19640, FZC33_33205.
- 2-trans,6-trans-Farnesal <=> Farnesoic acid. 2-trans,6-trans-Farnesal + NAD+ + H2O <=> Farnesoic acid + NADH + H+ (R08146, EC 1.2.1.3). Catalysed by aldehyde dehydrogenase (NAD+): FZC33_08650, FZC33_13405, FZC33_15510, FZC33_16595, FZC33_20195.
- L-Threonine <=> 2-Oxobutanoate. L-Threonine <=> 2-Oxobutanoate + Ammonia (R00996, EC 4.3.1.19). Catalysed by threonine dehydratase: FZC33_07020, ilvA, FZC33_20855, FZC33_26880, eutB.
- (Gal)1 (GlcNAc)2 (S)1 <=> (Gal)1 (GlcNAc)1 (S)1. G13074 + H2O <=> G01391 + N-Acetyl-D-glucosamine (R07809, EC 3.2.1.52). Catalysed by hexosaminidase: FZC33_29045.
- (Gal)1 (GlcNAc)2 (S)2 <=> (Gal)1 (GlcNAc)1 (S)1. G13073 + H2O <=> G01391 + N-Acetyl-D-glucosamine 6-sulfate (R07810, EC 3.2.1.52). Catalysed by hexosaminidase: FZC33_29045.
- S-Adenosyl-L-homocysteine <=> S-Ribosyl-L-homocysteine. S-Adenosyl-L-homocysteine + H2O <=> S-Ribosyl-L-homocysteine + Adenine (R00194, EC 3.2.2.9). Catalysed by adenosylhomocysteine nucleosidase: FZC33_27840.
- 7,8-Dihydroneopterin 3'-triphosphate <=> 6-Pyruvoyltetrahydropterin. 7,8-Dihydroneopterin 3'-triphosphate <=> 6-Pyruvoyltetrahydropterin + Triphosphate (R04286, EC 4.2.3.12). Catalysed by 6-pyruvoyltetrahydropterin/6-carboxytetrahydropterin synthase: queD.
- Ammonia <=> L-Glutamine. ATP + L-Glutamate + Ammonia <=> ADP + Orthophosphate + L-Glutamine (R00253, EC 6.3.1.2). Catalysed by glutamine synthetase: FZC33_09850, glnA (FZC33_10675), FZC33_15520, FZC33_16730, FZC33_17815, glnT (FZC33_23790), FZC33_24560, FZC33_24890, FZC33_26750, FZC33_27390, FZC33_31095.
- Very-long-chain acyl-CoA <=> Very-long-chain alpha-carboxyacyl-CoA. ATP + Very-long-chain acyl-CoA + HCO3- <=> ADP + Orthophosphate + Very-long-chain alpha-carboxyacyl-CoA (R13256, EC 6.4.1.-). Catalysed by acetyl-CoA/propionyl-CoA/long-chain acyl-CoA carboxylase, biotin carboxylase, biotin carboxyl carrier protein: FZC33_27605.
- (2R)-3-Sulfolactate <=> 3-Sulfopyruvate. (2R)-3-Sulfolactate + NAD+ <=> 3-Sulfopyruvate + NADH + H+ (R07136, EC 1.1.1.37). Catalysed by malate dehydrogenase: mdh.
- 3-Oxopropanoate <=> Acetyl-CoA. 3-Oxopropanoate + CoA + NAD+ <=> Acetyl-CoA + CO2 + NADH + H+ (R00705, EC 1.2.1.18, 1.2.1.27). Catalysed by malonate-semialdehyde dehydrogenase (acetylating) / methylmalonate-semialdehyde dehydrogenase: FZC33_15505, FZC33_29595, FZC33_29620.
- 3-Oxopropanoate <=> Acetyl-CoA. 3-Oxopropanoate + CoA + NADP+ <=> Acetyl-CoA + CO2 + NADPH + H+ (R00706, EC 1.2.1.18). Catalysed by malonate-semialdehyde dehydrogenase (acetylating) / methylmalonate-semialdehyde dehydrogenase: FZC33_15505, FZC33_29595, FZC33_29620.
- O-Phospho-L-homoserine <=> L-Threonine. O-Phospho-L-homoserine + H2O <=> L-Threonine + Orthophosphate (R01466, EC 4.2.3.1). Catalysed by threonine synthase: FZC33_01255, FZC33_15205.
- Pantothenate <=> D-4'-Phosphopantothenate. ATP + Pantothenate <=> ADP + D-4'-Phosphopantothenate (R03018, EC 2.7.1.33). Catalysed by type I pantothenate kinase: FZC33_23325.
- Dephospho-CoA <=> CoA. ATP + Dephospho-CoA <=> ADP + CoA (R00130, EC 2.7.1.24). Catalysed by dephospho-CoA kinase: FZC33_21520.
- Reduced FMN <=> FMN. Reduced FMN + NAD+ <=> FMN + NADH + H+ (R05705, EC 1.5.1.36). Catalysed by flavin-dependent trigonelline monooxygenase, reductase component: FZC33_05935.
- 2-Hydroxy-5-carboxymethylmuconate semialdehyde <=> 5-Carboxymethyl-2-hydroxymuconate. 2-Hydroxy-5-carboxymethylmuconate semialdehyde + NAD+ + H2O <=> 5-Carboxymethyl-2-hydroxymuconate + NADH + H+ (R04418, EC 1.2.1.60). Catalysed by 5-carboxymethyl-2-hydroxymuconic-semialdehyde dehydrogenase: hpaE (FZC33_03745).
- 5-Carboxymethyl-2-hydroxymuconate <=> 5-Carboxy-2-oxohept-3-enedioate (R04379, EC 5.3.3.10). Catalysed by 5-carboxymethyl-2-hydroxymuconate isomerase: FZC33_03750.
- Trimethylamine <=> 2-(Methylthio)ethanesulfonate. Trimethylamine + Coenzyme M <=> 2-(Methylthio)ethanesulfonate + Dimethylamine (R09124, EC 2.1.1.250). Catalysed by trimethylamine---corrinoid protein Co-methyltransferase: FZC33_05120, FZC33_06195, FZC33_17215, FZC33_18055, FZC33_19175, FZC33_19250.
- Uracil <=> (Z)-3-Ureidoacrylate peracid. Uracil + Reduced FMN + Oxygen <=> (Z)-3-Ureidoacrylate peracid + FMN (R09936, EC 1.14.99.46). Catalysed by flavin reductase: FZC33_03825.
- 3-Aminopropanal <=> beta-Alanine. 3-Aminopropanal + NAD+ + H2O <=> beta-Alanine + NADH + H+ (R00904, EC 1.2.1.3). Catalysed by aldehyde dehydrogenase (NAD+): FZC33_08650, FZC33_13405, FZC33_15510, FZC33_16595, FZC33_20195.
- 8-Amino-7-(carboxyamino)nonanoate <=> Dethiobiotin. 8-Amino-7-(carboxyamino)nonanoate + ATP <=> Dethiobiotin + ADP + Orthophosphate (R12934, EC 6.3.3.3). Catalysed by dethiobiotin synthetase: bioD.
- 1D-myo-Inositol 3-phosphate <=> myo-Inositol. 1D-myo-Inositol 3-phosphate + H2O <=> myo-Inositol + Orthophosphate (R01187, EC 3.1.3.25). Catalysed by myo-inositol-1(or 4)-monophosphatase: FZC33_12270, FZC33_14980, FZC33_16035, FZC33_19755, FZC33_33500.
- N4-Acetylaminobutanal <=> 4-Acetamidobutanoate. N4-Acetylaminobutanal + NAD+ + H2O <=> 4-Acetamidobutanoate + NADH + H+ (R05050, EC 1.2.1.3). Catalysed by aldehyde dehydrogenase (NAD+): FZC33_08650, FZC33_13405, FZC33_15510, FZC33_16595, FZC33_20195.
- D-arabino-Hex-3-ulose 6-phosphate <=> D-Fructose 6-phosphate (R05339, EC 5.3.1.27). Catalysed by 6-phospho-3-hexuloisomerase: FZC33_21730.
- 1-Acyl-sn-glycerol 3-phosphate <=> Phosphatidate. Phosphatidate + CoA <=> 1-Acyl-sn-glycerol 3-phosphate + Acyl-CoA (R02241, EC 2.3.1.51). Catalysed by 1-acyl-sn-glycerol-3-phosphate acyltransferase: FZC33_19885.
- (S)-1-Pyrroline-5-carboxylate <=> L-Proline. L-Proline + NAD+ <=> (S)-1-Pyrroline-5-carboxylate + NADH + H+ (R01248, EC 1.5.1.2). Catalysed by pyrroline-5-carboxylate reductase: FZC33_27705, FZC33_28610.
- 3-(Methylthio)propanoyl-CoA <=> 3-(Methylthio)acryloyl-CoA. 3-(Methylthio)propanoyl-CoA + Acceptor <=> 3-(Methylthio)acryloyl-CoA + Reduced acceptor (R11130, EC 1.3.99.41). Catalysed by 3-(methylsulfanyl)propanoyl-CoA dehydrogenase: FZC33_14295, FZC33_25930.
- Prephenate <=> 3-(4-Hydroxyphenyl)pyruvate. Prephenate + NAD+ <=> 3-(4-Hydroxyphenyl)pyruvate + CO2 + NADH + H+ (R01728, EC 1.3.1.12). Catalysed by cyclohexadieny/prephenate dehydrogenase: FZC33_18885.
- L-Arogenate <=> L-Tyrosine. L-Arogenate + NAD+ <=> L-Tyrosine + CO2 + NADH + H+ (R00732, EC 1.3.1.43). Catalysed by cyclohexadieny/prephenate dehydrogenase: FZC33_18885.
- cis-4,5-Dihydroxycyclohexa-1(6),2-diene-1,2-dicarboxylate <=> 4,5-Dihydroxyphthalate. cis-4,5-Dihydroxycyclohexa-1(6),2-diene-1,2-dicarboxylate + NAD+ <=> 4,5-Dihydroxyphthalate + NADH + H+ (R05275, EC 1.3.1.64). Catalysed by phthalate 4,5-cis-dihydrodiol dehydrogenase: FZC33_27460.
- L-Ornithine <=> D-Ornithine (R00672, EC 5.1.1.10, 5.1.1.12). Catalysed by ornithine racemase: FZC33_11635; amino-acid racemase: FZC33_28985.
- L-Arogenate <=> L-Phenylalanine. L-Arogenate <=> L-Phenylalanine + H2O + CO2 (R00691, EC 4.2.1.51, 4.2.1.91). Catalysed by cyclohexadienyl dehydratase: FZC33_18180; prephenate dehydratase: FZC33_24805.
- 6-Dehydro-D-glucose <=> D-Glucose. D-Glucose + NADP+ <=> 6-Dehydro-D-glucose + NADPH + H+ (R12997, EC 1.1.1.432). Catalysed by 6-dehydroglucose reductase: FZC33_13515.
- N-Acetyl-D-glucosamine <=> N-Acetyl-D-glucosamine 6-phosphate. ATP + N-Acetyl-D-glucosamine <=> ADP + N-Acetyl-D-glucosamine 6-phosphate (R01201, EC 2.7.1.59). Catalysed by N-acetylglucosamine kinase: FZC33_25390.
- N-Acylsphingosine <=> Glucosylceramide. UDP-glucose + N-Acylsphingosine <=> UDP + Glucosylceramide (R01497, EC 2.4.1.80). Catalysed by ceramide glucosyltransferase: FZC33_24645.
- Nitrate <=> Nitrite. Nitrate + Hydroquinone <=> Nitrite + Quinone + H2O (R09497, EC 1.7.5.1). Catalysed by nitrate reductase / nitrite oxidoreductase, alpha subunit: FZC33_00040; nitrate reductase / nitrite oxidoreductase, beta subunit: narH; nitrate reductase gamma subunit: narI.
- Methanol <=> Formaldehyde. Methanol + 2 Ferricytochrome cL <=> Formaldehyde + 2 Ferrocytochrome cL + 2 H+ (R01146, EC 1.1.2.10). Catalysed by lanthanide-dependent methanol dehydrogenase: FZC33_09215.
- UDP-glucuronate <=> UDP-D-galacturonate (R01385, EC 5.1.3.6). Catalysed by UDP-glucuronate 4-epimerase: FZC33_15700.
- Hexadecanoic acid <=> Palmitoyl-CoA. ATP + Hexadecanoic acid + CoA <=> AMP + Palmitoyl-CoA + Diphosphate (R01280, EC 6.2.1.3). Catalysed by long-chain-fatty-acid---CoA ligase: FZC33_08015.
- Ubiquinone + NADH + H+ => Ubiquinol + NAD+. Ubiquinone + NADH + H+ + 4 H+ <=> Ubiquinol + NAD+ + 4 H+ (R11945, EC 7.1.1.2). Catalysed by NADH-quinone oxidoreductase subunit A: FZC33_33285; NADH-quinone oxidoreductase subunit B: FZC33_33290; NADH-quinone oxidoreductase subunit C: FZC33_33295; NADH-quinone oxidoreductase subunit D: FZC33_33300; NADH-quinone oxidoreductase subunit E: nuoE (FZC33_33305); NADH-quinone oxidoreductase subunit F: nuoF (FZC33_33310); NADH-quinone oxidoreductase subunit G: FZC33_33315; NADH-quinone oxidoreductase subunit H: nuoH (FZC33_33320); NADH-quinone oxidoreductase subunit I: nuoI (FZC33_33325); NADH-quinone oxidoreductase subunit J: FZC33_33330; NADH-quinone oxidoreductase subunit K: nuoK (FZC33_33335); NADH-quinone oxidoreductase subunit L: nuoL (FZC33_33340); NADH-quinone oxidoreductase subunit M: FZC33_33345; NADH-quinone oxidoreductase subunit N: nuoN (FZC33_33350).
- D-Ribose 5-phosphate <=> 5-Phospho-alpha-D-ribose 1-diphosphate. ATP + D-Ribose 5-phosphate <=> AMP + 5-Phospho-alpha-D-ribose 1-diphosphate (R01049, EC 2.7.6.1). Catalysed by ribose-phosphate pyrophosphokinase: FZC33_28565.
- Thiosulfate <=> Sulfate. Thiosulfate + 5 H2O + 8 Ferricytochrome c <=> 2 Sulfate + 8 Ferrocytochrome c + 10 H+ (R10151). Catalysed by sulfur-oxidizing protein SoxY: FZC33_09235.
- 2-Oxoadipate <=> Glutaryl-CoA. 2-Oxoadipate + CoA + NAD+ <=> Glutaryl-CoA + CO2 + NADH + H+ (R01933, EC 1.2.1.-). Catalysed by dihydrolipoyl dehydrogenase: FZC33_25595, lpdA; 2-oxoglutarate dehydrogenase E2 component (dihydrolipoamide succinyltransferase): odhB.
- Malonyl-[acyl-carrier protein] + Hexadecanoyl-[acp] <=> 3-Oxostearoyl-[acp]. Hexadecanoyl-[acp] + Malonyl-[acyl-carrier protein] <=> 3-Oxostearoyl-[acp] + Acyl-carrier protein + CO2 (R07762, EC 2.3.1.179, 2.3.1.41). Catalysed by 3-oxoacyl-[acyl-carrier-protein] synthase I: fabB; 3-oxoacyl-[acyl-carrier-protein] synthase II: fabF.
- 3-Oxostearoyl-[acp] <=> (3R)-3-Hydroxyoctadecanoyl-[acyl-carrier protein]. 3-Oxostearoyl-[acp] + NADPH + H+ <=> (3R)-3-Hydroxyoctadecanoyl-[acyl-carrier protein] + NADP+ (R07763, EC 1.1.1.100). Catalysed by 3-oxoacyl-[acyl-carrier protein] reductase: FZC33_01750, FZC33_02020, FZC33_02795, FZC33_06020, FZC33_06025, FZC33_07175, FZC33_13600, FZC33_17910, FZC33_19505, FZC33_26765, FZC33_28715, FZC33_30000, fabG.
- (3R)-3-Hydroxyoctadecanoyl-[acyl-carrier protein] <=> (2E)-Octadecenoyl-[acp]. (3R)-3-Hydroxyoctadecanoyl-[acyl-carrier protein] <=> (2E)-Octadecenoyl-[acp] + H2O (R07764, EC 2.3.1.-, 4.2.1.-). Catalysed by 3-hydroxyacyl-[acyl-carrier-protein] dehydratase: fabZ.
- (2E)-Octadecenoyl-[acp] <=> Octadecanoyl-[acyl-carrier protein]. (2E)-Octadecenoyl-[acp] + NADH + H+ <=> Octadecanoyl-[acyl-carrier protein] + NAD+ (R07765, EC 1.3.1.9). Catalysed by enoyl-[acyl-carrier protein] reductase I: fabI.
- Retinol <=> Retinal. Retinol + NAD+ <=> Retinal + NADH + H+ (R02124, EC 1.1.1.1). Catalysed by S-(hydroxymethyl)glutathione dehydrogenase / alcohol dehydrogenase: FZC33_24725; alcohol dehydrogenase, propanol-preferring: FZC33_01400, FZC33_02875.
- CoA <=> Acyl-carrier protein. CoA + Apo-[acyl-carrier protein] <=> Adenosine 3',5'-bisphosphate + Acyl-carrier protein (R01625, EC 2.7.8.7, 2.7.8.-). Catalysed by holo-[acyl-carrier protein] synthase: FZC33_31215; 4'-phosphopantetheinyl transferase: FZC33_11785.
- Acyl-carrier protein <=> Pantetheine 4'-phosphate. Acyl-carrier protein + H2O <=> Pantetheine 4'-phosphate + Apo-[acyl-carrier protein] (R01623, EC 3.1.4.14). Catalysed by acyl carrier protein phosphodiesterase: FZC33_25310.
- Pantetheine 4'-phosphate <=> Dephospho-CoA. Dephospho-CoA + H2O <=> Pantetheine 4'-phosphate + AMP (R03036, EC 3.6.1.9). Catalysed by nucleoside triphosphate diphosphatase: mazG (FZC33_33080).
- Acetyl-CoA <=> Malonyl-CoA. Malonyl-CoA <=> Acetyl-CoA + CO2 (R00233, EC 4.1.1.9). Catalysed by malonyl-CoA decarboxylase: FZC33_12240.
- Acetoacetyl-CoA <=> Acetoacetate. ATP + Acetoacetate + CoA <=> AMP + Diphosphate + Acetoacetyl-CoA (R01357, EC 6.2.1.16). Catalysed by acetoacetyl-CoA synthetase: FZC33_27340.
- Acetoacetyl-CoA <=> (S)-3-Hydroxybutanoyl-CoA. (S)-3-Hydroxybutanoyl-CoA + NADP+ <=> Acetoacetyl-CoA + NADPH + H+ (R01976, EC 1.1.1.157). Catalysed by 3-hydroxybutyryl-CoA dehydrogenase: FZC33_18400.
- (S)-3-Hydroxybutanoyl-CoA <=> (R)-3-Hydroxybutanoyl-CoA (R03276, EC 5.1.2.3). Catalysed by 3-hydroxyacyl-CoA dehydrogenase / enoyl-CoA hydratase / 3-hydroxybutyryl-CoA epimerase: FZC33_25940.
- (R)-3-Hydroxybutanoyl-CoA <=> Poly-beta-hydroxybutyrate. n (R)-3-Hydroxybutanoyl-CoA <=> Poly-beta-hydroxybutyrate + n CoA (R04254, EC 2.3.1.304). Catalysed by poly[(R)-3-hydroxyalkanoate] polymerase subunit PhaC: phaC (FZC33_33510).
- Poly-beta-hydroxybutyrate <=> (R)-3-((R)-3-Hydroxybutanoyloxy)butanoate. Poly-beta-hydroxybutyrate + H2O <=> Poly[(R)-3-hydroxybutanoate]x + (R)-3-((R)-3-Hydroxybutanoyloxy)butanoate (R05118, EC 3.1.1.75). Catalysed by poly(3-hydroxybutyrate) depolymerase: FZC33_24835.
- 3-Oxopropanoate <=> beta-Alanine. L-Alanine + 3-Oxopropanoate <=> Pyruvate + beta-Alanine (R00907, EC 2.6.1.18). Catalysed by beta-alanine--pyruvate transaminase: FZC33_29590.
- 3-Oxopropanoate <=> beta-Alanine. beta-Alanine + 2-Oxoglutarate <=> 3-Oxopropanoate + L-Glutamate (R00908, EC 2.6.1.19). Catalysed by 4-aminobutyrate aminotransferase / (S)-3-amino-2-methylpropionate transaminase / 5-aminovalerate transaminase: gabT.
- Propanoyl-CoA <=> Propanoyl phosphate. Propanoyl-CoA + Orthophosphate <=> Propanoyl phosphate + CoA (R00921, EC 2.3.1.8). Catalysed by phosphate acetyltransferase: FZC33_03145, pta.
- Methylmalonate <=> (R)-Methylmalonyl-CoA. Methylmalonate + CoA + ATP <=> (R)-Methylmalonyl-CoA + AMP + Diphosphate (R03383, EC 6.2.1.-). Catalysed by malonyl-CoA/methylmalonyl-CoA synthetase: FZC33_12235.
- Propanoyl-CoA <=> Enzyme N6-(S-propyldihydrolipoyl)lysine. Propanoyl-CoA + Enzyme N6-(dihydrolipoyl)lysine <=> CoA + Enzyme N6-(S-propyldihydrolipoyl)lysine (R10998, EC 2.3.1.168). Catalysed by 2-oxoisovalerate dehydrogenase E2 component (dihydrolipoyl transacylase): FZC33_10490.
- 2-Chloro-3-oxoadipate <=> 2,5-Dichloro-4-oxohex-2-enedioate. 2,5-Dichloro-4-oxohex-2-enedioate + 2 NADH + 2 H+ <=> 2-Chloro-3-oxoadipate + Hydrochloric acid + 2 NAD+ (R06848, EC 1.3.1.32). Catalysed by maleylacetate reductase: FZC33_07635.
- 2,5-Dichloro-4-oxohex-2-enedioate <=> 2,5-Dichloro-carboxymethylenebut-2-en-4-olide. 2,5-Dichloro-carboxymethylenebut-2-en-4-olide + H2O <=> 2,5-Dichloro-4-oxohex-2-enedioate (R06835, EC 3.1.1.45). Catalysed by carboxymethylenebutenolidase: FZC33_09430.
- Fumarate <=> L-Aspartate. L-Aspartate <=> Fumarate + Ammonia (R00490, EC 4.3.1.1). Catalysed by aspartate ammonia-lyase: aspA (FZC33_21705).
- L-Glutamate <=> L-Glutamine. L-Glutamine + H2O <=> L-Glutamate + Ammonia (R00256, EC 3.5.1.2, 6.3.5.5). Catalysed by glutaminase: FZC33_20690; carbamoyl-phosphate synthase large subunit: carB; carbamoyl-phosphate synthase small subunit: carA; phosphoribosylformylglycinamidine synthase subunit PurQ / glutaminase: purQ.
- L-Glutamate <=> D-Glutamate (R00260, EC 5.1.1.3). Catalysed by glutamate racemase: FZC33_31870.
- 2-Oxoglutarate <=> L-Glutamate. 2 L-Glutamate + NADP+ <=> L-Glutamine + 2-Oxoglutarate + NADPH + H+ (R00114, EC 1.4.1.13). Catalysed by glutamate synthase (NADPH) large chain: gltB; glutamate synthase (NADPH) small chain: FZC33_20245.
- L-Glutamate <=> (S)-1-Pyrroline-5-carboxylate. (S)-1-Pyrroline-5-carboxylate + NAD+ + 2 H2O <=> L-Glutamate + NADH + H+ (R00707, EC 1.2.1.88). Catalysed by RHH-type transcriptional regulator, proline utilization regulon repressor / proline dehydrogenase / delta 1-pyrroline-5-carboxylate dehydrogenase: putA.
- 2-Oxoglutarate <=> L-Glutamate. L-Glutamate + NAD+ + H2O <=> 2-Oxoglutarate + Ammonia + NADH + H+ (R00243, EC 1.4.1.2). Catalysed by glutamate dehydrogenase: FZC33_19360.
- Glyoxylate <=> 2-Hydroxy-3-oxopropanoate. 2 Glyoxylate <=> 2-Hydroxy-3-oxopropanoate + CO2 (R00013, EC 4.1.1.47). Catalysed by tartronate-semialdehyde synthase: gcl (FZC33_15720), gcl (FZC33_22170).
- 2-Hydroxy-3-oxopropanoate <=> 2-Dehydro-3-deoxy-D-glucarate. 2-Hydroxy-3-oxopropanoate + Pyruvate <=> 2-Dehydro-3-deoxy-D-glucarate (R03277, EC 4.1.2.20). Catalysed by 2-dehydro-3-deoxyglucarate aldolase: FZC33_01135.
- Glyoxylate <=> Glycolate. Glycolate + NADP+ <=> Glyoxylate + NADPH + H+ (R00465, EC 1.1.1.79). Catalysed by glyoxylate/hydroxypyruvate reductase: FZC33_24975.
- (4R)-4-Hydroxy-2-oxoglutarate <=> L-erythro-4-Hydroxyglutamate. L-erythro-4-Hydroxyglutamate + 2-Oxoglutarate <=> (4R)-4-Hydroxy-2-oxoglutarate + L-Glutamate (R05052, EC 2.6.1.1). Catalysed by aspartate aminotransferase: FZC33_01220, FZC33_13800, FZC33_16805.
- L-erythro-4-Hydroxyglutamate <=> L-1-Pyrroline-3-hydroxy-5-carboxylate. L-1-Pyrroline-3-hydroxy-5-carboxylate + NAD+ + 2 H2O <=> L-erythro-4-Hydroxyglutamate + NADH + H+ (R04444, EC 1.2.1.88). Catalysed by RHH-type transcriptional regulator, proline utilization regulon repressor / proline dehydrogenase / delta 1-pyrroline-5-carboxylate dehydrogenase: putA.
- L-erythro-4-Hydroxyglutamate <=> L-1-Pyrroline-3-hydroxy-5-carboxylate. L-1-Pyrroline-3-hydroxy-5-carboxylate + NADP+ + 2 H2O <=> L-erythro-4-Hydroxyglutamate + NADPH + H+ (R04445, EC 1.2.1.88). Catalysed by RHH-type transcriptional regulator, proline utilization regulon repressor / proline dehydrogenase / delta 1-pyrroline-5-carboxylate dehydrogenase: putA.
- L-erythro-4-Hydroxyglutamate <=> L-4-Hydroxyglutamate semialdehyde. L-erythro-4-Hydroxyglutamate + NADH + H+ <=> L-4-Hydroxyglutamate semialdehyde + NAD+ + H2O (R05051, EC 1.2.1.88). Catalysed by RHH-type transcriptional regulator, proline utilization regulon repressor / proline dehydrogenase / delta 1-pyrroline-5-carboxylate dehydrogenase: putA.
- (4R)-4-Hydroxy-2-oxoglutarate <=> L-erythro-4-Hydroxyglutamate. D-Aspartate + (4R)-4-Hydroxy-2-oxoglutarate <=> Oxaloacetate + L-erythro-4-Hydroxyglutamate (R05053, EC 2.6.1.21). Catalysed by D-alanine transaminase: FZC33_33020.
- Glyoxylate <=> Glycolate. Glycolate + Acceptor <=> Glyoxylate + Reduced acceptor (R00476, EC 1.1.99.14). Catalysed by glycolate dehydrogenase FAD-linked subunit: FZC33_27305; glycolate dehydrogenase FAD-binding subunit: glcE; glycolate dehydrogenase iron-sulfur subunit: glcF.
- L-Serine + Glyoxylate <=> Glycine + Hydroxypyruvate. L-Serine + Pyruvate <=> Hydroxypyruvate + L-Alanine (R00585, EC 2.6.1.51). Catalysed by alanine-glyoxylate transaminase / serine-glyoxylate transaminase / serine-pyruvate transaminase: FZC33_08700.
- Pyridoxine <=> Pyridoxine phosphate. ATP + Pyridoxine <=> ADP + Pyridoxine phosphate (R01909, EC 2.7.1.35). Catalysed by pyridoxine kinase: pdxY (FZC33_12695).
- Hydroxypyruvate <=> 2-Hydroxy-3-oxopropanoate (R01394, EC 5.3.1.22). Catalysed by hydroxypyruvate isomerase: FZC33_06580, hyi (FZC33_15725), hyi (FZC33_22175), hyi (FZC33_34210).
- Glycine <=> L-2-Amino-3-oxobutanoic acid. Acetyl-CoA + Glycine <=> CoA + L-2-Amino-3-oxobutanoic acid (R00371, EC 2.3.1.29). Catalysed by glycine C-acetyltransferase: FZC33_30175.
- Glycine <=> L-Threonine. L-Threonine <=> Glycine + Acetaldehyde (R00751, EC 4.1.2.48). Catalysed by threonine aldolase: FZC33_20950.
- L-Threonine <=> L-2-Amino-3-oxobutanoic acid. L-Threonine + NAD+ <=> L-2-Amino-3-oxobutanoic acid + NADH + H+ (R01465, EC 1.1.1.103). Catalysed by threonine 3-dehydrogenase: FZC33_30185.
- L-Aspartate <=> D-Aspartate (R00491, EC 5.1.1.13). Catalysed by aspartate racemase: FZC33_02670, FZC33_27415, FZC33_29535.
- Pyruvate <=> (S)-Lactate. (S)-Lactate + 2 Ferricytochrome c <=> Pyruvate + 2 Ferrocytochrome c + 2 H+ (R00196, EC 1.1.2.3). Catalysed by L-lactate dehydrogenase (cytochrome): FZC33_15490, lldD (FZC33_24410).
- Acetate <=> Acetyl adenylate. ATP + Acetate <=> Diphosphate + Acetyl adenylate (R00316, EC 6.2.1.1). Catalysed by acetyl-CoA synthetase: FZC33_19525, acs, FZC33_29625.
- Acetyl adenylate <=> Acetyl-CoA. Acetyl adenylate + CoA <=> AMP + Acetyl-CoA (R00236, EC 6.2.1.1). Catalysed by acetyl-CoA synthetase: FZC33_19525, acs, FZC33_29625.
- Acetaldehyde <=> Acetate. Acetaldehyde + NAD+ + H2O <=> Acetate + NADH + H+ (R00710, EC 1.2.1.3). Catalysed by aldehyde dehydrogenase (NAD+): FZC33_08650, FZC33_13405, FZC33_15510, FZC33_16595, FZC33_20195.
- Acetaldehyde <=> Acetate. Acetaldehyde + NADP+ + H2O <=> Acetate + NADPH + H+ (R00711, EC 1.2.1.-). Catalysed by aldehyde dehydrogenase: FZC33_23270.

Name of this pathway: Metabolic pathways - Labrys sp. KNU-23
KEGG pathway lne01100
